# Lipoic acid metabolism - Pasteurella multocida subsp. multocida 3480
KEGG pathway pul00785
Organism: Pasteurella multocida subsp. multocida 3480 (Prokaryotes > Bacteria > other Gammaproteobacteria > Pasteurella)
Genes are placed on KEGG's reference pathway by orthology. The organism may not use every step.
Class: Metabolism > Metabolism of cofactors and vitamins

Pyruvate oxidation, pyruvate => acetyl-CoA (module M00307, complete in this genome):
(1) Pyruvate + Thiamin diphosphate => 2-(alpha-Hydroxyethyl)thiamine diphosphate. Pyruvate + Thiamin diphosphate <=> 2-(alpha-Hydroxyethyl)thiamine diphosphate + CO2 (R00014, EC 1.2.4.1). Catalysed by pyruvate dehydrogenase E1 component: NT08PM_0363.
(2) 2-(alpha-Hydroxyethyl)thiamine diphosphate + Enzyme N6-(lipoyl)lysine <=> [Dihydrolipoyllysine-residue acetyltransferase] S-acetyldihydrolipoyllysine + Thiamin diphosphate (R03270, EC 1.2.4.1). Catalysed by pyruvate dehydrogenase E1 component: NT08PM_0363.
(3) [Dihydrolipoyllysine-residue acetyltransferase] S-acetyldihydrolipoyllysine => Acetyl-CoA + Enzyme N6-(dihydrolipoyl)lysine. Acetyl-CoA + Enzyme N6-(dihydrolipoyl)lysine <=> CoA + [Dihydrolipoyllysine-residue acetyltransferase] S-acetyldihydrolipoyllysine (R02569, EC 2.3.1.12). Catalysed by pyruvate dehydrogenase E2 component (dihydrolipoyllysine-residue acetyltransferase): NT08PM_0364.
* Alternative to steps 1-3: Pyruvate => Acetyl-CoA. Pyruvate + CoA + NAD+ <=> Acetyl-CoA + CO2 + NADH + H+ (R00209, EC 1.2.1.104). Catalysed by pyruvate dehydrogenase E1 component: NT08PM_0363; dihydrolipoyl dehydrogenase: NT08PM_0365; pyruvate dehydrogenase E2 component (dihydrolipoyllysine-residue acetyltransferase): NT08PM_0364.
(4) Enzyme N6-(dihydrolipoyl)lysine <=> Enzyme N6-(lipoyl)lysine. Enzyme N6-(dihydrolipoyl)lysine + NAD+ <=> Enzyme N6-(lipoyl)lysine + NADH + H+ (R07618, EC 1.8.1.4). Catalysed by dihydrolipoyl dehydrogenase: NT08PM_0365.

Lipoic acid biosynthesis, plants and bacteria, octanoyl-ACP => dihydrolipoyl-E2/H (module M00881, complete in this genome):
(1) Octanoyl-[acp] => [Lipoyl-carrier protein E2]-N6-octanoyl-L-lysine. Octanoyl-[acp] + Lipoyl-carrier protein E2 <=> [Lipoyl-carrier protein E2]-N6-octanoyl-L-lysine + Acyl-carrier protein (R12427, EC 2.3.1.181). Catalysed by lipoyl(octanoyl) transferase: NT08PM_1466.
(2) [Lipoyl-carrier protein E2]-N6-octanoyl-L-lysine => Enzyme N6-(dihydrolipoyl)lysine. [Lipoyl-carrier protein E2]-N6-octanoyl-L-lysine + [Fe-S] cluster scaffold protein carrying a [4Fe-4S]2+ cluster + 2 S-Adenosyl-L-methionine + 2 Reduced [2Fe-2S] ferredoxin + 8 H+ <=> Enzyme N6-(dihydrolipoyl)lysine + [Fe-S] cluster scaffold protein + 2 Hydrogen sulfide + 4 Fe2+ + 2 L-Methionine + 2 5'-Deoxyadenosine + 2 Oxidized [2Fe-2S] ferredoxin (R12423, EC 2.8.1.8). Catalysed by lipoyl synthase: NT08PM_1465.
(3) From the substrate of step 1: Octanoyl-[acp] => [Glycine cleavage system H]-N6-octanoyl-L-lysine. Octanoyl-[acp] + Glycine cleavage system H <=> [Glycine cleavage system H]-N6-octanoyl-L-lysine + Acyl-carrier protein (R12428, EC 2.3.1.181). Catalysed by lipoyl(octanoyl) transferase: NT08PM_1466.
(4) [Glycine cleavage system H]-N6-octanoyl-L-lysine => Dihydrolipoylprotein. [Glycine cleavage system H]-N6-octanoyl-L-lysine + [Fe-S] cluster scaffold protein carrying a [4Fe-4S]2+ cluster + 2 S-Adenosyl-L-methionine + 2 Reduced [2Fe-2S] ferredoxin + 8 H+ <=> Dihydrolipoylprotein + [Fe-S] cluster scaffold protein + 2 Hydrogen sulfide + 4 Fe2+ + 2 L-Methionine + 2 5'-Deoxyadenosine + 2 Oxidized [2Fe-2S] ferredoxin (R12424, EC 2.8.1.8). Catalysed by lipoyl synthase: NT08PM_1465.

Further reactions:
* Dihydrolipoylprotein <=> Lipoylprotein. Dihydrolipoylprotein + NAD+ <=> Lipoylprotein + NADH + H+ (R03815, EC 1.8.1.4). Catalysed by dihydrolipoyl dehydrogenase: NT08PM_0365.
* 2-Oxoglutarate + Thiamin diphosphate => 3-Carboxy-1-hydroxypropyl-ThPP. 2-Oxoglutarate + Thiamin diphosphate <=> 3-Carboxy-1-hydroxypropyl-ThPP + CO2 (R00621, EC 1.2.4.2). Catalysed by 2-oxoglutarate dehydrogenase E1 component: NT08PM_1048.
* 3-Carboxy-1-hydroxypropyl-ThPP + Enzyme N6-(lipoyl)lysine <=> [Dihydrolipoyllysine-residue succinyltransferase] S-succinyldihydrolipoyllysine + Thiamin diphosphate (R03316, EC 1.2.4.2). Catalysed by 2-oxoglutarate dehydrogenase E1 component: NT08PM_1048.
* [Dihydrolipoyllysine-residue succinyltransferase] S-glutaryldihydrolipoyllysine => Enzyme N6-(dihydrolipoyl)lysine + Glutaryl-CoA. Glutaryl-CoA + Enzyme N6-(dihydrolipoyl)lysine <=> CoA + [Dihydrolipoyllysine-residue succinyltransferase] S-glutaryldihydrolipoyllysine (R02571, EC 2.3.1.61). Catalysed by 2-oxoglutarate dehydrogenase E2 component (dihydrolipoamide succinyltransferase): NT08PM_1047.
* [Dihydrolipoyllysine-residue succinyltransferase] S-succinyldihydrolipoyllysine => Succinyl-CoA + Enzyme N6-(dihydrolipoyl)lysine. Succinyl-CoA + Enzyme N6-(dihydrolipoyl)lysine <=> CoA + [Dihydrolipoyllysine-residue succinyltransferase] S-succinyldihydrolipoyllysine (R02570, EC 2.3.1.61). Catalysed by 2-oxoglutarate dehydrogenase E2 component (dihydrolipoamide succinyltransferase): NT08PM_1047.

Modules complete in this genome:
* Pyruvate oxidation, pyruvate => acetyl-CoA (M00307)
* Lipoic acid biosynthesis, plants and bacteria, octanoyl-ACP => dihydrolipoyl-E2/H (M00881)
